One subsystem of Generated by homology with MetaCyc database (JunGeng/Microbiota-D3), a genome-scale metabolic model of Clostridium sp.: 8 reactions and 4 genes.

- 3-oxohexadecanoyl-acp + NADPH + H+ → NADP+ + O-(S-3R-hydroxyhexadecanoylpantetheine-4'-phosphoryl)-L-serine residue in the system. (R)-3-hydroxypalmitoyl-[acyl-carrier-protein]:NADP+ oxidoreductase;(R)-3-hydroxypalmitoyl-[acp] reductase (EC 2.3.1.86, 2.3.1.85, 1.1.1.100), encoded by WP_008399907.1 or WP_008402696.1.
- Crotonyl-ACPs + NADH + H+ → Butyryl-ACP + NAD+ in the system. crotonyl-[acyl-carrier-protein] reductase (NADH);crotonyl-[acp] reductase (EC 1.3.1.9), encoded by WP_008402437.1.
- 3-Oxohexanoyl-[acp] + NADPH + H+ → NADP+ + D-3-Hydroxyhexanoyl-[acp] in the system. (R)-3-hydroxyhexanoyl-[acyl-carrier-protein]:NADP+ oxidoreductase;(R)-3-hydroxyhexanoyl-[acp] reductase (EC 2.3.1.86, 2.3.1.85, 1.1.1.100), encoded by WP_008399907.1 or WP_008402696.1.
- Acetoacetyl-ACP + NADPH + H+ → Beta-3-hydroxybutyryl-ACPs + NADP+ in the system. acetoacetyl-[acp] reductase;acetoacyl-[acp] reductase;acetoacetyl-[acyl-carrier-protein]:NADPH+ oxidoreductase;acetoacetyl-[acyl-carrier protein] reductase;3-oxoacyl-[acyl-carrier-protein] reductase (EC 2.3.1.86, 2.3.1.85, 1.1.1.100), encoded by WP_008399907.1 or WP_008402594.1 or WP_008402696.1.
- 3-oxododecanoyl-acp + NADPH + H+ → NADP+ + D-3-Hydroxydodecanoyl-[acp] in the system. (R)-3-hydroxydodecanoyl-[acp] reductase;(R)-3-hydroxydodecanoyl-[acyl-carrier-protein]:NADP+ oxidoreductase (EC 2.3.1.86, 2.3.1.85, 1.1.1.100), encoded by WP_008399907.1 or WP_008402696.1.
- 3-oxodecanoyl-acp + NADPH + H+ → (R)-3-Hydroxydecanoyl-[acyl-carrier protein] + NADP+ in the system. (R)-3-hydroxydecanoyl-[acp] reductase;(R)-3-hydroxydecanoyl-[acyl-carrier-protein]:NADP+ oxidoreductase (EC 2.3.1.86, 2.3.1.85, 1.1.1.100), encoded by WP_008399907.1 or WP_008402696.1.
- 3-oxooctanoyl-acp + NADPH + H+ → 3-Hydroxy-octanoyl-ACPs + NADP+ in the system. (R)-3-hydroxyoctanoyl-[acyl-carrier-protein]:NADP+ oxidoreductase;(R)-3-hydroxyoctanoyl-[acp] reductase (EC 2.3.1.86, 2.3.1.85, 1.1.1.100), encoded by WP_008399907.1 or WP_008402696.1.
- 3-oxotetradecanoyl-acp + NADPH + H+ → NADP+ + HMA in the system. (R)-3-hydroxymyristoyl-[acp] reductase;(R)-3-hydroxymyristoyl-[acyl-carrier-protein]:NADP+ oxidoreductase (EC 2.3.1.86, 2.3.1.85, 1.1.1.100), encoded by WP_008399907.1 or WP_008402696.1.

Subsystem: palmitate biosynthesis II (bacteria and plants)